Cardiolipin Biosynthesis CL(i-12:0/i-15:0/a-21:0/23:0) (SMP0401503, PW412620)

Organism: Homo sapiens
Category: Metabolite Pathway / Metabolic

Reactions among these elements
1. Dihydroxyacetone phosphate + NADH => Glycerol 3-phosphate + NAD; catalysed by Glycerol-3-phosphate dehydrogenase [NAD(+)], cytoplasmic (GPD1)
2. Isododecanoyl-CoA + Glycerol 3-phosphate => Coenzyme A + LysoPA(i-12:0/0:0); catalysed by Glycerol-3-phosphate acyltransferase (GPAM)
3. LysoPA(i-12:0/0:0) + Isopentadecanoyl-CoA => PA(i-12:0/i-15:0) + Coenzyme A; catalysed by 1-Acyl-sn-glycerol-3-phosphate acyltransferase epsilon (AGPAT5)
4. Cytidine triphosphate + PA(i-12:0/i-15:0) => Pyrophosphate + CDP-DG(i-12:0/i-15:0); catalysed by Phosphatidate cytidylyltransferase 2 (CDS2)
5. CDP-DG(i-12:0/i-15:0) + Glycerol 3-phosphate => PGP(i-12:0/i-15:0) + Cytidine monophosphate; catalysed by CDP-diacylglycerol--glycerol-3-phosphate 3-phosphatidyltransferase, mitochondrial (PGS1)

Proteins
Glycerol-3-phosphate dehydrogenase [NAD(+)], cytoplasmic (GPD1, P21695); 1-Acyl-sn-glycerol-3-phosphate acyltransferase epsilon (AGPAT5, Q9NUQ2); Phosphatidate cytidylyltransferase 2 (CDS2, O95674); CDP-diacylglycerol--glycerol-3-phosphate 3-phosphatidyltransferase, mitochondrial (PGS1, Q32NB8); Phosphatidylglycerophosphatase and protein-tyrosine phosphatase 1 (PTPMT1, Q8WUK0); Cardiolipin synthase (CRLS1, Q9UJA2); Glycerol-3-phosphate acyltransferase

Genes in the diagram
GPAM

Metabolites
CDP-DG(i-12:0/i-15:0); Coenzyme A; Cytidine monophosphate; Cytidine triphosphate; Dihydroxyacetone phosphate; Glycerol 3-phosphate; Hydrogen Ion; Isododecanoyl-CoA; Isopentadecanoyl-CoA; LysoPA(i-12:0/0:0); NAD; NADH; PA(i-12:0/i-15:0); PG(16:0/16:0); PGP(i-12:0/i-15:0); Phosphate; Pyrophosphate; Water

Summary
Cardiolipin (CL) is an important component of the inner mitochondrial membrane where it constitutes about 20% of the total lipid composition. It is essential for the optimal function of numerous enzymes that are involved in mitochondrial energy metabolism (Wikipedia). Cardiolipin biosynthesis occurs mainly in the mitochondria, but there also exists an alternative synthesis route for CDP-diacylglycerol that takes place in the endoplasmic reticulum. This second route may supplement this pathway. All membrane-localized enzymes are coloured dark green in the image. First, dihydroxyacetone phosphate (or glycerone phosphate) from glycolysis is used by the cytosolic enzyme glycerol-3-phosphate dehydrogenase [NAD(+)] to synthesize sn-glycerol 3-phosphate. Second, the mitochondrial outer membrane enzyme glycerol-3-phosphate acyltransferase esterifies an acyl-group to the sn-1 position of sn-glycerol 3-phosphate to form 1-acyl-sn-glycerol 3-phosphate (lysophosphatidic acid or LPA). Third, the enzyme 1-acyl-sn-glycerol-3-phosphate acyltransferase converts LPA into phosphatidic acid (PA or 1,2-diacyl-sn-glycerol 3-phosphate) by esterifying an acyl-group to the sn-2 position of the glycerol backbone. PA is then transferred to the inner mitochondrial membrane to continue cardiolipin synthesis. Fourth, magnesium-dependent phosphatidate cytidylyltransferase catalyzes the conversion of PA into CDP-diacylglycerol. Fifth, CDP-diacylglycerol--glycerol-3-phosphate 3-phosphatidyltransferase synthesizes phosphatidylglycerophosphate (PGP). Sixth, phosphatidylglycerophosphatase and protein-tyrosine phosphatase dephosphorylates PGP to form phosphatidylglycerol (PG). Last, cardiolipin synthase catalyzes the synthesis of cardiolipin by transferring a phosphatidyl group from a second CDP-diacylglycerol to PG. It requires a divalent metal cation cofactor.

References
PMID 16678169, PMID 21173190, PMID 22409430, PMID 16460752, PMID 24549054, PMID 7772607, PMID 14702039, PMID 17974005